AGORA2 Escherichia coli P0301867 13: Tryptophan metabolism
Organism: Escherichia coli P0301867 13
11 reactions and 14 genes.

1. Acetyl Coenzyme A C-Acetyltransferase, EC 2.3.1.9
   2 Acetyl-CoA <=> Acetoacetyl-CoA + CoA  (cytosol)
   Genes: (ECP030186713_RS22045 or ECP030186713_RS13390 or ECP030186713_RS12810) or (ECP030186713_RS12810 or ECP030186713_RS22045 or ECP030186713_RS13390 or ECP030186713_RS15830)

2. anthranilate synthase, EC 4.1.3.27
   chorismate + L-glutamine => anthranilate + L-glutamate + H+ + Pyruvate  (cytosol)
   Genes: 1125642.3.1504_1.peg or 1125642.3.2236_1.peg

3. anthranilate phosphoribosyltransferase, EC 2.4.2.18
   anthranilate + 5-Phospho-alpha-D-ribose 1-diphosphate => Diphosphate + N-(5-Phospho-D-ribosyl)anthranilate  (cytosol)
   Genes: 1125642.3.1503_5.peg

4. phosphoribosylanthranilate isomerase, EC 5.3.1.24
   N-(5-Phospho-D-ribosyl)anthranilate <=> 1-(2-Carboxyphenylamino)-1-deoxy-D-ribulose 5-phosphate  (cytosol)
   Genes: 1125642.3.1502_9_6.peg

5. indole-3-glycerol-phosphate synthase, EC 4.1.1.48
   1-(2-Carboxyphenylamino)-1-deoxy-D-ribulose 5-phosphate + H+ => C-(3-Indolyl)-glycerol 3-phosphate + CO2 + H2O  (cytosol)
   Genes: 1125642.3.1502_9_6.peg

6. tryptophan synthase (indoleglycerol phosphate), EC 4.2.1.20
   C-(3-Indolyl)-glycerol 3-phosphate + L-serine => Glyceraldehyde 3-phosphate + H2O + L-tryptophan  (cytosol)
   Genes: 1125642.3.1500_10.peg or 1125642.3.1501_11.peg

7. (1S,2R)-1-C-(indol-3-yl)glycerol 3-phosphate, EC 4.2.1.20
   C-(3-Indolyl)-glycerol 3-phosphate <=> Glyceraldehyde 3-phosphate + Indole  (cytosol)
   Genes: ECP030186713_RS07640 and ECP030186713_RS07645

8. tryptophan synthase (indole), EC 4.2.1.122, 4.2.1.20
   Indole + L-serine => H2O + L-tryptophan  (cytosol)
   Genes: ECP030186713_RS07640 and ECP030186713_RS07645

9. Tryptophan 2-monooxygenase, EC 1.13.12.3
   O2 + L-tryptophan => CO2 + H2O + Indole-3-acetamide  (cytosol)

10. Tryptophanase (L-tryptophan) irreversible
   H2O + L-tryptophan => Indole + Ammonium + Pyruvate  (cytosol)

11. anthranilate synthase 2, EC 4.1.3.27
   chorismate + Ammonium => anthranilate + H2O + H+ + Pyruvate  (cytosol)
   Genes: ECP030186713_RS07660 and ECP030186713_RS07655

Genes: ECP030186713_RS22045, ECP030186713_RS13390, ECP030186713_RS12810, ECP030186713_RS15830, 1125642.3.1503_5.peg, 1125642.3.1504_1.peg, 1125642.3.2236_1.peg, ECP030186713_RS07660, ECP030186713_RS07655, 1125642.3.1502_9_6.peg, 1125642.3.1500_10.peg, 1125642.3.1501_11.peg, ECP030186713_RS07640, ECP030186713_RS07645